One subsystem of AGORA2 Staphylococcus aureus M1286, a genome-scale metabolic model of Staphylococcus aureus M1286, version 2.01: 3 reactions and 1 gene.

1. salicylate,NADH:oxygen oxidoreductase, EC 1.14.13.1
   4-Hydroxymethylsalicylate + 2 H+ + NADH + O2 -> 4-Hydroxymethylcatechol + CO2 + H2O + NAD+  (cytosol)
   Genes: WWK_RS07655

2. salicylate,NADH:oxygen oxidoreductase, EC 1.14.13.1
   2 H+ + m-Cresotic acid + NADH + O2 -> 4-Methylcatechol + CO2 + H2O + NAD+  (cytosol)
   Genes: WWK_RS07655

3. salicylate,NADH:oxygen oxidoreductase, EC 1.14.13.1
   3-Methylsalicylate + 2 H+ + NADH + O2 -> 3-Methylcatechol + CO2 + H2O + NAD+  (cytosol)
   Genes: WWK_RS07655

Subsystem: Naphthalene degradation